One subsystem of PlantCoreMetabolism v1.3.0 (NAMlab/PlantEd), a genome-scale metabolic model of an organism or community that the file does not name: 3 reactions.

1. THREDEHYD-RXN:Threonine dehydratase, EC 4.3.1.19
   THR -> 2-OXOBUTANOATE + AMMONIUM  (plastid)

2. THREDEHYD-RXN:Threonine dehydratase, EC 4.3.1.19
   THR -> 2-OXOBUTANOATE + AMMONIUM  (plastid)

3. THREDEHYD-RXN:Threonine dehydratase, EC 4.3.1.19
   THR -> 2-OXOBUTANOATE + AMMONIUM  (plastid)

Subsystem: isoleucinebiosynthesisI(fromthreonine), hypoglycinbiosynthesis